# De Novo Triacylglycerol Biosynthesis TG(i-20:0/i-16:0/i-14:0) (SMP0040495, PW041399)

Organism: Homo sapiens
Category: Metabolic

## Reactions and transport
1. NADH + Dihydroxyacetone phosphate + Hydrogen Ion => NAD + Glycerol 3-phosphate; enzyme: Glycerol-3-phosphate dehydrogenase [NAD(+)], cytoplasmic (GPD1)
2. Isoeicosanoyl-CoA + Glycerol 3-phosphate => Coenzyme A + LPA(i-20:0/0:0); enzyme: Glycerol-3-phosphate acyltransferase 1, mitochondrial (GPAM)
3. LPA(i-20:0/0:0) + Isohexadecanoyl-CoA => Coenzyme A + PA(i-20:0/i-16:0); enzyme: 1-acyl-sn-glycerol-3-phosphate acyltransferase alpha (AGPAT1)
4. Water + PA(i-20:0/i-16:0) => DG(i-20:0/i-16:0/0:0) + Phosphate; enzyme: Phosphatidate phosphatase LPIN1 (LPIN1)
5. DG(i-20:0/i-16:0/0:0) + Isotetradecanoyl-CoA => Coenzyme A + TG(i-20:0/i-16:0/i-14:0); enzyme: Diacylglycerol O-acyltransferase 1 (DGAT1)

## Linked pathways
Glycolysis via Dihydroxyacetone phosphate

## Proteins
Glycerol-3-phosphate acyltransferase 1, mitochondrial (GPAM, Q9HCL2); Glycerol-3-phosphate dehydrogenase [NAD(+)], cytoplasmic (GPD1, P21695); 1-acyl-sn-glycerol-3-phosphate acyltransferase alpha (AGPAT1, Q99943); Diacylglycerol O-acyltransferase 1 (DGAT1, O75907); Phosphatidate phosphatase LPIN1 (LPIN1, Q14693)

## Metabolites
Coenzyme A; DG(i-20:0/i-16:0/0:0); Dihydroxyacetone phosphate; Glycerol 3-phosphate; Hydrogen Ion; Isoeicosanoyl-CoA; Isohexadecanoyl-CoA; Isotetradecanoyl-CoA; LPA(i-20:0/0:0); NAD; NADH; PA(i-20:0/i-16:0); Phosphate; TG(i-20:0/i-16:0/i-14:0); Water

## Summary
A triglyceride (TG, triacylglycerol, TAG, or triacylglyceride) is an ester derived from glycerol and three fatty acids. Triglycerides are the main constituents of body fat in humans and other animals, as well as vegetable fat. They are also present in the blood to enable the bidirectional transference of adipose fat and blood glucose from the liver, and are a major component of human skin oils. (Wikipedia) De novo biosynthesis of triglycerides is also known as the phosphatidic acid pathway, and it is mainly associated with the liver and adipose tissue. All membrane-localized enzymes are coloured dark green in the image. First, dihydroxyacetone phosphate (or glycerone phosphate) from glycolysis is used by the cytosolic enzyme glycerol-3-phosphate dehydrogenase [NAD(+)] to synthesize sn-glycerol 3-phosphate. Second, the mitochondrial outer membrane enzyme glycerol-3-phosphate acyltransferase esterifies an acyl-group to the sn-1 position of sn-glycerol 3-phosphate to form 1-acyl-sn-glycerol 3-phosphate (lysophosphatidic acid or LPA). The next three steps are localized to the endoplasmic reticulum membrane. The enzyme 1-acyl-sn-glycerol-3-phosphate acyltransferase converts LPA into phosphatidic acid (1,2-diacyl-sn-glycerol 3-phosphate) by esterifying an acyl-group to the sn-2 position of the glycerol backbone. Next, magnesium-dependent phosphatidate phosphatase catalyzes the conversion of phosphatidic acid into diacylglycerol. Last, the enzyme diacylglycerol O-acyltransferase synthesizes triacylglycerol from diacylglycerol and a fatty acyl-CoA.

## References
PMID 18238778, PMID 21873652, PMID 16214399, PMID 8944226, PMID 24549054, PMID 7772607, PMID 14702039, PMID 17974005